A KEGG organism pathway
Organism: Chryseobacterium sp. T16E-39 (Prokaryotes > Bacteria > Bacteroidota > Chryseobacterium)
The steps and any description are KEGG's general ones. This genome's genes are matched to them by orthology.

[Reactions]
  Palmitoyl-CoA => Hexadecanoic acid. Palmitoyl-CoA + H2O <=> CoA + Hexadecanoic acid (R01274, EC 3.1.2.2, 3.1.2.-). Catalysed by acyl-CoA thioesterase I: CEY12_06895.
  Octadecanoyl-[acyl-carrier protein] => Oleoyl-[acyl-carrier protein]. Octadecanoyl-[acyl-carrier protein] + 2 Reduced ferredoxin + Oxygen + 2 H+ <=> Oleoyl-[acyl-carrier protein] + 2 Oxidized ferredoxin + 2 H2O (R03370, EC 1.14.19.2). Catalysed by acyl-[acyl-carrier protein] desaturase: CEY12_02235.
  Stearoyl-CoA => Oleoyl-CoA. Stearoyl-CoA + 2 Ferrocytochrome b5 + Oxygen + 2 H+ <=> Oleoyl-CoA + 2 Ferricytochrome b5 + 2 H2O (R02222, EC 1.14.19.1). Catalysed by stearoyl-CoA desaturase (Delta-9 desaturase): CEY12_20545.
  Palmitoyl-CoA => Palmitoleoyl-CoA. Palmitoyl-CoA + 2 Ferrocytochrome b5 + Oxygen + 2 H+ <=> Palmitoleoyl-CoA + 2 Ferricytochrome b5 + 2 H2O (R12173, EC 1.14.19.1). Catalysed by stearoyl-CoA desaturase (Delta-9 desaturase): CEY12_20545.

This pathway is Biosynthesis of unsaturated fatty acids - Chryseobacterium sp. T16E-39.
KEGG pathway chry01040
Class: Metabolism > Lipid metabolism
